# Cardiolipin Biosynthesis CL(22:6(4Z,7Z,10Z,13Z,16Z,19Z)/22:6(4Z,7Z,10Z,13Z,16Z,19Z)/16:0/14:0) (SMP0344795)

Organism: Mus musculus
Category: Metabolite Pathway / Metabolic

## Description
Cardiolipin (CL) is an important component of the inner mitochondrial membrane where it constitutes about 20% of the total lipid composition. It is essential for the optimal function of numerous enzymes that are involved in mitochondrial energy metabolism (Wikipedia). Cardiolipin biosynthesis occurs mainly in the mitochondria, but there also exists an alternative synthesis route for CDP-diacylglycerol that takes place in the endoplasmic reticulum. This second route may supplement this pathway. All membrane-localized enzymes are coloured dark green in the image. First, dihydroxyacetone phosphate (or glycerone phosphate) from glycolysis is used by the cytosolic enzyme glycerol-3-phosphate dehydrogenase [NAD(+)] to synthesize sn-glycerol 3-phosphate. Second, the mitochondrial outer membrane enzyme glycerol-3-phosphate acyltransferase esterifies an acyl-group to the sn-1 position of sn-glycerol 3-phosphate to form 1-acyl-sn-glycerol 3-phosphate (lysophosphatidic acid or LPA). Third, the enzyme 1-acyl-sn-glycerol-3-phosphate acyltransferase converts LPA into phosphatidic acid (PA or 1,2-diacyl-sn-glycerol 3-phosphate) by esterifying an acyl-group to the sn-2 position of the glycerol backbone. PA is then transferred to the inner mitochondrial membrane to continue cardiolipin synthesis. Fourth, magnesium-dependent phosphatidate cytidylyltransferase catalyzes the conversion of PA into CDP-diacylglycerol. Fifth, CDP-diacylglycerol--glycerol-3-phosphate 3-phosphatidyltransferase synthesizes phosphatidylglycerophosphate (PGP). Sixth, phosphatidylglycerophosphatase and protein-tyrosine phosphatase dephosphorylates PGP to form phosphatidylglycerol (PG). Last, cardiolipin synthase catalyzes the synthesis of cardiolipin by transferring a phosphatidyl group from a second CDP-diacylglycerol to PG. It requires a divalent metal cation cofactor.

## References
PMID 3027100, PMID 3755721, PMID 3015943, PMID 1721057, PMID 16682971, PMID 16141072